Citric acid cycle in Escherichia coli P0299917 4
Subsystem of AGORA2 Escherichia coli P0299917 4, a genome-scale metabolic model of Escherichia coli P0299917 4, version 2.01. It holds 25 reactions and 35 genes.

- Citrate ⇌ cis-Aconitate + H2O in the cytosol. aconitase (half-reaction A, Citrate hydro-lyase) (EC 4.2.1.3), encoded by ECP02999174_RS00575 or (ECP02999174_RS07455 and ECP02999174_RS07455).
- cis-Aconitate + H2O ⇌ Isocitrate in the cytosol. aconitase (half-reaction B, Isocitrate hydro-lyase) (EC 4.2.1.3), encoded by ECP02999174_RS00575 or (ECP02999174_RS07455 and ECP02999174_RS07455).
- Isocitrate + NAD+ → 2-Oxoglutarate + CO2 + NADH in the cytosol. isocitrate dehydrogenase NAD irreversible, no gene assigned.
- 2-Oxoglutarate + H+ + Thiamine diphosphate → 3-Carboxy-1-hydroxypropyl-ThPP + CO2 in the cytosol. 2-oxoglutarate dehydrogenase (EC 1.2.4.2), encoded by 1116050.3.112_13.peg or 1116050.3.771_11.peg or 1116050.3.772_12.peg.
- 3-Carboxy-1-hydroxypropyl-ThPP + lipoamide ⇌ S-Succinyldihydrolipoamide + Thiamine diphosphate in the cytosol. 3-Carboxy-1-hydroxypropyl-ThPP:lipoamide (EC 1.2.4.2), encoded by 1116050.3.112_13.peg or 1116050.3.771_11.peg or 1116050.3.772_12.peg.
- Isocitrate + NADP+ → 2-Oxoglutarate + CO2 + NADPH in the cytosol. Isocitrate Dehydrogenase (NADP) (EC 1.1.1.42), encoded by 1116050.3.1349_7.peg.
- Isocitrate → glyoxylate + Succinate in the cytosol. Isocitrate lyase (EC 4.1.3.1), encoded by 1116050.3.4529_41.peg.
- FAD + Succinate → FADH2 + Fumarate in the cytosol. succinate dehydrogenase, no gene assigned.
- Fumarate + Menaquinol 8 → Menaquinone 8 + Succinate in the cytosol. fumarate reductase (EC 1.3.99.1), encoded by 1116050.3.4681_26.peg or 1116050.3.4682_24.peg.
- L-malate + Menaquinone 8 → Menaquinol 8 + Oxaloacetate in the cytosol. Malate dehydrogenase (menaquinone 8 as acceptor) (EC 1.1.5.4), encoded by 1116050.3.2485_40.peg.
- L-malate + NAD+ ⇌ H+ + NADH + Oxaloacetate in the cytosol. Malate Dehydrogenase (EC 1.1.1.299, 1.1.1.37), encoded by 1116050.3.3674_38.peg or 1116050.3.868_38.peg.
- Citrate + CoA + H+ ⇌ Acetyl-CoA + H2O + Oxaloacetate in the cytosol. Oxaloacetate synthase, reversible (EC 2.3.3.1, 2.3.3.3, 4.1.3.7), encoded by 1116050.3.766.peg.
- ATP + Oxaloacetate → ADP + CO2 + Phosphoenolpyruvate in the cytosol. phosphoenolpyruvate carboxykinase (EC 4.1.1.49), no gene assigned.
- Menaquinone 8 + Succinate → Fumarate + Menaquinol 8 in the cytosol. succinate dehydrogenase (irreversible) (menaquinone8), encoded by 1116050.3.4731_27.peg or 1116050.3.767_29.peg or 1116050.3.768_33.peg or 1116050.3.770_28.peg.
- 2-Demethylmenaquinol 8 + Fumarate → 2-Demethylmenaquinone 8 + Succinate in the cytosol. fumarate reductase (EC 1.3.99.1), encoded by 1116050.3.4681_26.peg or 1116050.3.4682_24.peg.
- Ubiquinone-8 + Succinate → Fumarate + Ubiquinol-8 in the cytosol. succinate dehydrogenase (irreversible) (EC 1.3.5.2), encoded by 1116050.3.4731_27.peg or 1116050.3.767_29.peg or 1116050.3.768_33.peg or 1116050.3.770_28.peg.
- Fumarate + Ubiquinol-8 → Ubiquinone-8 + Succinate in the cytosol. fumarate reductase (EC 1.3.99.1), no gene assigned.
- ATP + CoA + Succinate ⇌ ADP + phosphate + Succinyl-CoA in the cytosol. succinyl-CoA synthetase (ADP-forming) (EC 6.2.1.5), encoded by 1116050.3.773_21.peg or 1116050.3.774_20.peg.
- dihydrolipoamide + Succinyl-CoA → S-Succinyldihydrolipoamide + CoA in the cytosol. succinyl-CoA:enzyme N6-(dihydrolipoyl)lysine S-succinyltransferase, irreversible, encoded by 1116050.3.112_13.peg or 1116050.3.771_11.peg or 1116050.3.772_12.peg.
- Fumarate + H2O ⇌ L-malate in the cytosol. Fumarase (EC 4.2.1.2), encoded by 1116050.3.1835_36.peg or 1116050.3.1836_34.peg or 1116050.3.4649_34.peg or 1116050.3.4667_36.peg.
- FAD + L-malate → FADH2 + Oxaloacetate in the cytosol. (S)-Malate:FAD oxidoreductase, irreversible, encoded by ECP02999174_RS12600.
- L-malate + Ubiquinone-8 → Oxaloacetate + Ubiquinol-8 in the cytosol. Malate dehydrogenase (ubiquinone 8 as acceptor) (EC 1.1.5.4), encoded by 1116050.3.2485_40.peg.
- L-malate + NAD+ → CO2 + NADH + Pyruvate in the cytosol. malic enzyme (NAD) (EC 1.1.1.38), encoded by ECP02999174_RS08480.
- Citrate → Acetate + Oxaloacetate in the cytosol. Citrate Lyase (EC 4.1.3.6), encoded by ECP02999174_RS03310 or ECP02999174_RS03305 or ECP02999174_RS03315.
- FADH2 + Ubiquinone-8 ⇌ FAD + Ubiquinol-8 in the cytosol. succinate dehyrdogenase (EC 1.3.99.1), encoded by ((ECP02999174_RS23985 or ECP02999174_RS23725 or ECP02999174_RS03845) and (ECP02999174_RS03850 or ECP02999174_RS23720)) or ECP02999174_RS03835 or ECP02999174_RS03840.